Pathway: Protein export - Bdellovibrio bacteriovorus W
KEGG pathway bbw03060
Organism: Bdellovibrio bacteriovorus W (Prokaryotes > Bacteria > Bdellovibrionota > Bdellovibrio)
Genes are placed on KEGG's reference pathway by orthology. The organism may not use every step.
Class: Genetic Information Processing > Folding, sorting and degradation

Genes:
secY (BDW_10860): preprotein translocase subunit SecY [K03076]
BDW_11035: preprotein translocase SecE subunit [K03073]
BDW_03585: preprotein translocase subunit SecG [K03075]
BDW_08320: SecD, protein-export membrane protein [K03072]
BDW_08315: protein-export membrane protein SecF [K03074]
BDW_08325: preprotein translocase YajC subunit [K03210]
BDW_14390: 60 KD inner-membrane protein [K03217]
BDW_00950: preprotein translocase subunit SecA [K03070; EC 7.4.2.8]
BDW_07735: signal recognition particle protein [K03106; EC 3.6.5.4]
BDW_04010: signal recognition particle-docking protein FtsY [K03110]
BDW_08085: twin-argine protein translocase component [K03116]
BDW_09425: twin-arginine-dependent translocase protein [K03116]
BDW_14205: putative sec-independent protein translocase protein [K03117]
BDW_14200: sec-independent protein translocase protein [K03118]
BDW_02885: hypothetical protein [K03100; EC 3.4.21.89]
BDW_02890: hypothetical protein [K03100; EC 3.4.21.89]
BDW_02895: hypothetical protein [K03100; EC 3.4.21.89]
BDW_11870: hypothetical protein [K03101; EC 3.4.23.36]
BDW_12425: hypothetical protein [K03101; EC 3.4.23.36]
